Model Exported from COBRA Toolbox (emilpaulitz/PCM): MetaCyc:salicylate biosynthesis II
Organism: an organism or community that the file does not name
4 reactions and 2 genes.

reaction | equation | compartment | EC | gene rule | PMID
R01717_EXP_1: chorismate hydroxymutase | 2 H+, proton + Chorismate + 2.85024 prot_Q9M9V6 → Isochorismate | chloroplast | 5.4.4.2 | At1g18870 | -
R01717_REV_EXP_1: chorismate hydroxymutase (reversible) | Isochorismate + 9.62747 prot_Q9M9V6 → 2 H+, proton + Chorismate | chloroplast | 5.4.4.2 | At1g18870 | -
R01717_EXP_2: chorismate hydroxymutase | 2 H+, proton + Chorismate + 2.85887 prot_Q9S7H8 → Isochorismate | chloroplast | 5.4.4.2 | At1g74710 | -
R01717_REV_EXP_2: chorismate hydroxymutase (reversible) | Isochorismate + 9.65664 prot_Q9S7H8 → 2 H+, proton + Chorismate | chloroplast | 5.4.4.2 | At1g74710 | -